Histidine metabolism - Xenorhabdus bovienii SS-2004
KEGG pathway xbo00340
Organism: Xenorhabdus bovienii SS-2004 (Prokaryotes > Bacteria > Enterobacteria > Xenorhabdus)
Genes are placed on KEGG's reference pathway by orthology. The organism may not use every step.
Class: Metabolism > Amino acid metabolism

[Histidine biosynthesis, PRPP => histidine (module M00026, complete in this genome)]
1. 5-Phospho-alpha-D-ribose 1-diphosphate <=> 1-(5-Phospho-D-ribosyl)-ATP. 1-(5-Phospho-D-ribosyl)-ATP + Diphosphate <=> ATP + 5-Phospho-alpha-D-ribose 1-diphosphate (R01071, EC 2.4.2.17). Catalysed by ATP phosphoribosyltransferase: hisG (XBJ1_0916).
2. 1-(5-Phospho-D-ribosyl)-ATP => Phosphoribosyl-AMP. 1-(5-Phospho-D-ribosyl)-ATP + H2O <=> Phosphoribosyl-AMP + Diphosphate (R04035, EC 3.6.1.31). Catalysed by phosphoribosyl-AMP cyclohydrolase / phosphoribosyl-ATP pyrophosphohydrolase: hisI (XBJ1_0923).
3. Phosphoribosyl-AMP => 5-(5-Phospho-D-ribosylaminoformimino)-1-(5-phosphoribosyl)-imidazole-4-carboxamide. Phosphoribosyl-AMP + H2O <=> 5-(5-Phospho-D-ribosylaminoformimino)-1-(5-phosphoribosyl)-imidazole-4-carboxamide (R04037, EC 3.5.4.19). Catalysed by phosphoribosyl-AMP cyclohydrolase / phosphoribosyl-ATP pyrophosphohydrolase: hisI.
4. 5-(5-Phospho-D-ribosylaminoformimino)-1-(5-phosphoribosyl)-imidazole-4-carboxamide <=> N-(5'-Phospho-D-1'-ribulosylformimino)-5-amino-1-(5''-phospho-D-ribosyl)-4-imidazolecarboxamide (R04640, EC 5.3.1.16). Catalysed by phosphoribosylformimino-5-aminoimidazole carboxamide ribotide isomerase: hisA (XBJ1_0921).
5. N-(5'-Phospho-D-1'-ribulosylformimino)-5-amino-1-(5''-phospho-D-ribosyl)-4-imidazolecarboxamide => D-erythro-1-(Imidazol-4-yl)glycerol 3-phosphate. N-(5'-Phospho-D-1'-ribulosylformimino)-5-amino-1-(5''-phospho-D-ribosyl)-4-imidazolecarboxamide + L-Glutamine <=> D-erythro-1-(Imidazol-4-yl)glycerol 3-phosphate + 1-(5'-Phosphoribosyl)-5-amino-4-imidazolecarboxamide + L-Glutamate (R04558, EC 4.3.2.10). Catalysed by imidazole glycerol-phosphate synthase subunit HisF: hisF (XBJ1_0922); imidazole glycerol-phosphate synthase subunit HisH: hisH (XBJ1_0920).
6. D-erythro-1-(Imidazol-4-yl)glycerol 3-phosphate => 3-(Imidazol-4-yl)-2-oxopropyl phosphate. D-erythro-1-(Imidazol-4-yl)glycerol 3-phosphate <=> 3-(Imidazol-4-yl)-2-oxopropyl phosphate + H2O (R03457, EC 4.2.1.19). Catalysed by imidazoleglycerol-phosphate dehydratase / histidinol-phosphatase: hisB (XBJ1_0919).
7. 3-(Imidazol-4-yl)-2-oxopropyl phosphate <=> L-Histidinol phosphate. L-Histidinol phosphate + 2-Oxoglutarate <=> 3-(Imidazol-4-yl)-2-oxopropyl phosphate + L-Glutamate (R03243, EC 2.6.1.9). Catalysed by histidinol-phosphate aminotransferase: hisC (XBJ1_0918).
8. L-Histidinol phosphate => L-Histidinol. L-Histidinol phosphate + H2O <=> L-Histidinol + Orthophosphate (R03013, EC 3.1.3.15). Catalysed by imidazoleglycerol-phosphate dehydratase / histidinol-phosphatase: hisB.
9. L-Histidinol => L-Histidinal. L-Histidinol + NAD+ <=> L-Histidinal + NADH + H+ (R03012, EC 1.1.1.23). Catalysed by histidinol dehydrogenase: hisD (XBJ1_0917).
10. L-Histidinal => L-Histidine. L-Histidinal + H2O + NAD+ <=> L-Histidine + NADH + H+ (R01163, EC 1.1.1.23). Catalysed by histidinol dehydrogenase: hisD.

[Histidine degradation, histidine => N-formiminoglutamate => glutamate (module M00045, complete in this genome)]
1. L-Histidine => Urocanate. L-Histidine <=> Urocanate + Ammonia (R01168, EC 4.3.1.3). Catalysed by histidine ammonia-lyase: XBJ1_2984.
2. Urocanate => 4-Imidazolone-5-propanoate. 4-Imidazolone-5-propanoate <=> Urocanate + H2O (R02914, EC 4.2.1.49). Catalysed by urocanate hydratase: XBJ1_2985.
3. 4-Imidazolone-5-propanoate => N-Formimino-L-glutamate. 4-Imidazolone-5-propanoate + H2O <=> N-Formimino-L-glutamate (R02288, EC 3.5.2.7). Catalysed by imidazolonepropionase: XBJ1_2988.
4. N-Formimino-L-glutamate => N-Formyl-L-glutamate. Reaction R02286. No gene is listed for this step.
5. N-Formyl-L-glutamate => L-Glutamate. Reaction R00525. No gene is listed for this step.
- Alternative to steps 4-5: N-Formimino-L-glutamate => L-Glutamate. N-Formimino-L-glutamate + H2O <=> L-Glutamate + Formamide (R02285, EC 3.5.3.8). Catalysed by formiminoglutamase: XBJ1_2987.

[Further reactions]
- Imidazole-4-acetaldehyde => Imidazole-4-acetate. Imidazole-4-acetaldehyde + NAD+ + H2O <=> Imidazole-4-acetate + NADH + H+ (R04065, EC 1.2.1.3). Catalysed by aldehyde dehydrogenase (NAD+): aldB (XBJ1_3649).

[Modules complete in this genome]
- Histidine biosynthesis, PRPP => histidine (M00026)
- Histidine degradation, histidine => N-formiminoglutamate => glutamate (M00045)
